A KEGG organism pathway
Organism: Actinosynnema pretiosum (Prokaryotes > Bacteria > Actinomycetota > Actinosynnema) (part 7 of 8)
Derived from the reference map by orthology, which does not show that the pathway is active here.

Further reactions
* dUDP <=> dUMP. ATP + dUMP <=> ADP + dUDP (R02098, EC 2.7.4.9). Catalysed by dTMP kinase: CNX65_01510, CNX65_22780, CNX65_31095.
* L-Lysine <=> (3S)-3,6-Diaminohexanoate (R00461, EC 5.4.3.2). Catalysed by lysine 2,3-aminomutase: CNX65_18605, blsG (CNX65_22330).
* (S)-5-Amino-3-oxohexanoic acid <=> L-3-Aminobutyryl-CoA. (S)-5-Amino-3-oxohexanoic acid + Acetyl-CoA <=> L-3-Aminobutyryl-CoA + Acetoacetate (R10564, EC 2.3.1.247). Catalysed by 3-keto-5-aminohexanoate cleavage enzyme: CNX65_33810.
* L-3-Aminobutyryl-CoA <=> Crotonoyl-CoA. L-3-Aminobutyryl-CoA <=> Crotonoyl-CoA + Ammonia (R03030, EC 4.3.1.14). Catalysed by 3-aminobutyryl-CoA ammonia-lyase: CNX65_17225.
* D-Proline <=> 1-Pyrroline-2-carboxylate. D-Proline + Oxygen <=> 1-Pyrroline-2-carboxylate + Hydrogen peroxide (R02894, EC 1.4.3.3). Catalysed by D-amino-acid oxidase: CNX65_20930.
* L-Serine <=> Dehydroalanine. L-Serine <=> Dehydroalanine + H2O (R00590, EC 4.3.1.17). Catalysed by L-serine dehydratase: CNX65_30750.
* L-Serine <=> L-Cysteine. L-Serine + Hydrogen sulfide <=> L-Cysteine + H2O (R00891, EC 4.2.1.22). Catalysed by cystathionine beta-synthase: CNX65_03495.
* L-Serine <=> 5,10-Methylenetetrahydromethanopterin. L-Serine + 5,6,7,8-Tetrahydromethanopterin <=> 5,10-Methylenetetrahydromethanopterin + Glycine + H2O (R09099, EC 2.1.2.1). Catalysed by glycine hydroxymethyltransferase: CNX65_27725.
* D-Glycerate <=> 2-Hydroxy-3-oxopropanoate. D-Glycerate + NAD+ <=> 2-Hydroxy-3-oxopropanoate + NADH + H+ (R01745, EC 1.1.1.60). Catalysed by 2-hydroxy-3-oxopropionate reductase: CNX65_06490.
* D-Glycerate <=> 2-Hydroxy-3-oxopropanoate. D-Glycerate + NADP+ <=> 2-Hydroxy-3-oxopropanoate + NADPH + H+ (R01747, EC 1.1.1.60). Catalysed by 2-hydroxy-3-oxopropionate reductase: CNX65_06490.
* Chitin <=> N-Acetyl-D-glucosamine. Chitin + H2O <=> N-Acetyl-D-glucosamine + Chitin (R01206, EC 3.2.1.14). Catalysed by chitinase: CNX65_30555.
* Chitosan <=> D-Glucosaminide. Chitosan + H2O <=> D-Glucosaminide + Chitosan (R02833, EC 3.2.1.132). Catalysed by chitosanase: CNX65_21695.
* Chitin <=> Chitobiose. Chitin + H2O <=> Chitobiose + Chitin (R02334, EC 3.2.1.14). Catalysed by chitinase: CNX65_30555.
* Chitobiose <=> N-Acetyl-D-glucosamine. Chitobiose + H2O <=> 2 N-Acetyl-D-glucosamine (R00022, EC 3.2.1.52). Catalysed by beta-N-acetylhexosaminidase: CNX65_01290, CNX65_20135; hexosaminidase: CNX65_02280, CNX65_05485.
* Uroporphyrinogen I <=> Coproporphyrinogen I. Uroporphyrinogen I <=> Coproporphyrinogen I + 4 CO2 (R04972, EC 4.1.1.37). Catalysed by uroporphyrinogen decarboxylase: CNX65_07710.
* Protoporphyrin <=> Magnesium protoporphyrin. ATP + Protoporphyrin + Magnesium cation + H2O <=> ADP + Orthophosphate + Magnesium protoporphyrin + 2 H+ (R03877, EC 6.6.1.1). Catalysed by magnesium chelatase subunit D: CNX65_28760; magnesium chelatase subunit I: CNX65_11185.
* Heme <=> Heme O. Heme + H2O + trans,trans-Farnesyl diphosphate <=> Heme O + Diphosphate (R07411, EC 2.5.1.141). Catalysed by heme o synthase: CNX65_25795.
* Heme O <=> Heme A. Heme O + H2O + 2 Acceptor <=> Heme A + 2 Reduced acceptor (R07412, EC 1.17.99.9). Catalysed by heme a synthase: CNX65_12925, CNX65_25710.
* Heme <=> Biliverdin. Heme + 6 Reduced ferredoxin + 3 Oxygen + 6 H+ <=> Biliverdin + Fe2+ + CO + 6 Oxidized ferredoxin + 3 H2O (R11579, EC 1.14.15.20). Catalysed by heme oxygenase (biliverdin-producing, ferredoxin): CNX65_15560.
* Hydroxyproline <=> L-1-Pyrroline-3-hydroxy-5-carboxylate. Hydroxyproline + NAD+ <=> L-1-Pyrroline-3-hydroxy-5-carboxylate + NADH + H+ (R03291, EC 1.5.1.2). Catalysed by pyrroline-5-carboxylate reductase: proC.
* Hydroxyproline <=> L-1-Pyrroline-3-hydroxy-5-carboxylate. Hydroxyproline + NADP+ <=> L-1-Pyrroline-3-hydroxy-5-carboxylate + NADPH + H+ (R03293, EC 1.5.1.2). Catalysed by pyrroline-5-carboxylate reductase: proC.
* L-Proline <=> D-Proline (R01255, EC 5.1.1.4). Catalysed by proline racemase: CNX65_23510.
* UMP <=> UTP. UTP + H2O <=> UMP + Diphosphate (R00662, EC 3.6.1.-). Catalysed by nucleoside triphosphate pyrophosphatase: CNX65_31400.
* UMP <=> Uridine. UMP + H2O <=> Uridine + Orthophosphate (R00963, EC 3.1.3.5). Catalysed by 5'-nucleotidase: CNX65_00720; 5'-nucleotidase: CNX65_02400; 5'/3'-nucleotidase: CNX65_24375.
* UMP <=> Uracil. UMP + Diphosphate <=> Uracil + 5-Phospho-alpha-D-ribose 1-diphosphate (R00966, EC 2.4.2.9). Catalysed by uracil phosphoribosyltransferase: CNX65_31555; pyrimidine operon attenuation protein / uracil phosphoribosyltransferase: CNX65_26115.
* UMP <=> Uridine. UTP + Uridine <=> UDP + UMP (R00967). Catalysed by uridine kinase: CNX65_17270, CNX65_26245.
* UMP <=> Uridine. GTP + Uridine <=> GDP + UMP (R00968, EC 2.7.1.48). Catalysed by uridine kinase: CNX65_17270, CNX65_26245.
* UMP <=> Uridine. ITP + Uridine <=> IDP + UMP (R00970). Catalysed by uridine kinase: CNX65_17270, CNX65_26245.
* UMP <=> Uridine. dGTP + Uridine <=> dGDP + UMP (R01880). Catalysed by uridine kinase: CNX65_17270, CNX65_26245.
* UMP <=> Uridine. dTTP + Uridine <=> dTDP + UMP (R02097). Catalysed by uridine kinase: CNX65_17270, CNX65_26245.
* UMP <=> Uridine. dCTP + Uridine <=> dCDP + UMP (R02327). Catalysed by uridine kinase: CNX65_17270, CNX65_26245.
* UMP <=> Uridine. dUTP + Uridine <=> dUDP + UMP (R02332). Catalysed by uridine kinase: CNX65_17270, CNX65_26245.
* Thiamin diphosphate <=> Thiamin monophosphate. Thiamin diphosphate + H2O <=> Thiamin monophosphate + Orthophosphate (R00615, EC 3.6.1.-). Catalysed by ribosome biogenesis GTPase / thiamine phosphate phosphatase: rsgA.
* Thiamin diphosphate <=> Thiamin triphosphate. Thiamin diphosphate + ADP <=> Thiamin triphosphate + AMP (R11319, EC 2.7.4.3). Catalysed by adenylate kinase: CNX65_32350.
* Inositol 1-phosphate <=> myo-Inositol. Inositol 1-phosphate + H2O <=> myo-Inositol + Orthophosphate (R01185, EC 3.1.3.25). Catalysed by myo-inositol-1(or 4)-monophosphatase: CNX65_07495, CNX65_15265, CNX65_21115, CNX65_31855, CNX65_32950.
* myo-Inositol <=> 2,4,6/3,5-Pentahydroxycyclohexanone. myo-Inositol + NAD+ <=> 2,4,6/3,5-Pentahydroxycyclohexanone + NADH + H+ (R01183, EC 1.1.1.18). Catalysed by myo-inositol 2-dehydrogenase / D-chiro-inositol 1-dehydrogenase: CNX65_33880.
* 2,4,6/3,5-Pentahydroxycyclohexanone <=> 3D-3,5/4-Trihydroxycyclohexane-1,2-dione. 2,4,6/3,5-Pentahydroxycyclohexanone <=> 3D-3,5/4-Trihydroxycyclohexane-1,2-dione + H2O (R02782, EC 4.2.1.44). Catalysed by inosose dehydratase: CNX65_33875.
* 3D-3,5/4-Trihydroxycyclohexane-1,2-dione <=> 5-Deoxy-D-glucuronate. 3D-3,5/4-Trihydroxycyclohexane-1,2-dione + H2O <=> 5-Deoxy-D-glucuronate (R08603, EC 3.7.1.22). Catalysed by 3D-(3,5/4)-trihydroxycyclohexane-1,2-dione acylhydrolase (decyclizing): iolD (CNX65_33845).
* 5-Deoxy-D-glucuronate <=> 2-Deoxy-5-keto-D-gluconic acid (R08503, EC 5.3.1.30). Catalysed by 5-deoxy-glucuronate isomerase: iolB (CNX65_33850).
* 1-Phosphatidyl-D-myo-inositol <=> Phosphatidyl-myo-inositol monomannoside. GDP-D-mannose + 1-Phosphatidyl-D-myo-inositol <=> GDP + Phosphatidyl-myo-inositol monomannoside (R12038, EC 2.4.1.345). Catalysed by phosphatidyl-myo-inositol alpha-mannosyltransferase: CNX65_10675.
* Triacylated phosphatidyl-myo-inositol monomannoside <=> Triacylated phosphatidyl-myo-inositol dimannoside. GDP-D-mannose + Triacylated phosphatidyl-myo-inositol monomannoside <=> GDP + Triacylated phosphatidyl-myo-inositol dimannoside (R12041, EC 2.4.1.346). Catalysed by phosphatidyl-myo-inositol dimannoside synthase: CNX65_06850.
* Phosphatidyl-myo-inositol monomannoside <=> Phosphatidyl-myo-inositol dimannoside. GDP-D-mannose + Phosphatidyl-myo-inositol monomannoside <=> GDP + Phosphatidyl-myo-inositol dimannoside (R12040, EC 2.4.1.346). Catalysed by phosphatidyl-myo-inositol dimannoside synthase: CNX65_06850.
* Menaquinone <=> Menaquinol. Menaquinone + H+ + NADH <=> Menaquinol + NAD+ (R02964, EC 1.6.5.2). Catalysed by NAD(P)H dehydrogenase (quinone): CNX65_17175; NAD(P)H dehydrogenase (quinone): CNX65_02810, CNX65_13245.
* 4-Hydroxybenzoate <=> 4-Hydroxybenzaldehyde. 4-Hydroxybenzaldehyde + NAD+ + H2O <=> 4-Hydroxybenzoate + NADH + H+ (R01293, EC 1.2.1.28). Catalysed by benzaldehyde dehydrogenase (NAD): CNX65_12720.
* 4-Hydroxybenzoate <=> 3,4-Dihydroxybenzoate. 4-Hydroxybenzoate + Oxygen + NADPH + H+ <=> 3,4-Dihydroxybenzoate + NADP+ + H2O (R01298, EC 1.14.13.2). Catalysed by p-hydroxybenzoate 3-monooxygenase: CNX65_26990.
* 2-Polyprenyl-6-methoxy-1,4-benzoquinone <=> 2-Polyprenyl-3-methyl-6-methoxy-1,4-benzoquinone. 2-Polyprenyl-6-methoxy-1,4-benzoquinone + S-Adenosyl-L-methionine <=> 2-Polyprenyl-3-methyl-6-methoxy-1,4-benzoquinone + S-Adenosyl-L-homocysteine (R08774). Catalysed by demethylmenaquinone methyltransferase / 2-methoxy-6-polyprenyl-1,4-benzoquinol methylase: CNX65_32945.
* Links Ubiquinol and Ubiquinone. 2 Ubiquinol + Oxygen + 4 H+ <=> 2 Ubiquinone + 2 H2O + 4 H+ (R11325, EC 7.1.1.7). Catalysed by cytochrome bd ubiquinol oxidase subunit I: CNX65_00465; cytochrome bd ubiquinol oxidase subunit II: cydB (CNX65_00470).
* meso-2,6-Diaminoheptanedioate <=> UDP-N-acetylmuramoyl-L-alanyl-gamma-D-glutamyl-meso-2,6-diaminopimelate. ATP + UDP-N-acetylmuramoyl-L-alanyl-D-glutamate + meso-2,6-Diaminoheptanedioate <=> ADP + Orthophosphate + UDP-N-acetylmuramoyl-L-alanyl-gamma-D-glutamyl-meso-2,6-diaminopimelate (R02788, EC 6.3.2.13). Catalysed by UDP-N-acetylmuramoyl-L-alanyl-D-glutamate--2,6-diaminopimelate ligase: CNX65_28280.
* UDP-N-acetylmuramoyl-L-alanyl-gamma-D-glutamyl-meso-2,6-diaminopimelate <=> UDP-N-acetylmuramoyl-L-alanyl-D-glutamyl-6-carboxy-L-lysyl-D-alanyl-D-alanine. ATP + UDP-N-acetylmuramoyl-L-alanyl-gamma-D-glutamyl-meso-2,6-diaminopimelate + D-Alanyl-D-alanine <=> ADP + Orthophosphate + UDP-N-acetylmuramoyl-L-alanyl-D-glutamyl-6-carboxy-L-lysyl-D-alanyl-D-alanine (R04617, EC 6.3.2.10). Catalysed by UDP-N-acetylmuramoyl-tripeptide--D-alanyl-D-alanine ligase: CNX65_28275.
* UDP-N-acetylmuramoyl-L-alanyl-D-glutamyl-6-carboxy-L-lysyl-D-alanyl-D-alanine <=> Undecaprenyl-diphospho-N-acetylmuramoyl-L-alanyl-D-glutamyl-meso-2,6-diaminopimeloyl-D-alanyl-D-alanine. UDP-N-acetylmuramoyl-L-alanyl-D-glutamyl-6-carboxy-L-lysyl-D-alanyl-D-alanine + di-trans,poly-cis-Undecaprenyl phosphate <=> UMP + Undecaprenyl-diphospho-N-acetylmuramoyl-L-alanyl-D-glutamyl-meso-2,6-diaminopimeloyl-D-alanyl-D-alanine (R05630, EC 2.7.8.13). Catalysed by phospho-N-acetylmuramoyl-pentapeptide-transferase: CNX65_28270.
* Undecaprenyl-diphospho-N-acetylmuramoyl-L-alanyl-D-glutamyl-meso-2,6-diaminopimeloyl-D-alanyl-D-alanine <=> Undecaprenyl-diphospho-N-acetylmuramoyl-(N-acetylglucosamine)-L-alanyl-D-glutamyl-meso-2,6-diaminopimeloyl-D-alanyl-D-alanine. Undecaprenyl-diphospho-N-acetylmuramoyl-L-alanyl-D-glutamyl-meso-2,6-diaminopimeloyl-D-alanyl-D-alanine + UDP-N-acetyl-alpha-D-glucosamine <=> Undecaprenyl-diphospho-N-acetylmuramoyl-(N-acetylglucosamine)-L-alanyl-D-glutamyl-meso-2,6-diaminopimeloyl-D-alanyl-D-alanine + UDP (R05032, EC 2.4.1.227). Catalysed by UDP-N-acetylglucosamine--N-acetylmuramyl-(pentapeptide) pyrophosphoryl-undecaprenol N-acetylglucosamine transferase: murG (CNX65_28250).
* Sucrose <=> D-Glucose + D-Fructose. Sucrose + H2O <=> D-Fructose + D-Glucose (R00801, EC 3.2.1.10, 3.2.1.20). Catalysed by oligo-1,6-glucosidase: CNX65_15165; alpha-glucosidase: CNX65_05655.
* alpha,alpha-Trehalose <=> D-Glucose. alpha,alpha-Trehalose + Orthophosphate <=> D-Glucose + beta-D-Glucose 1-phosphate (R02727, EC 2.4.1.64). Catalysed by alpha,alpha-trehalose phosphorylase: CNX65_09035.
* UDP-glucose <=> alpha,alpha'-Trehalose 6-phosphate. UDP-glucose + alpha-D-Glucose 6-phosphate <=> UDP + alpha,alpha'-Trehalose 6-phosphate (R02737, EC 2.4.1.15). Catalysed by trehalose 6-phosphate synthase: CNX65_01905.
* Cellulose <=> Cellobiose. Cellulose + H2O <=> Cellulose + Cellobiose (R02886, EC 3.2.1.91). Catalysed by cellulose 1,4-beta-cellobiosidase: CNX65_11180.
* Cellobiose <=> D-Glucose. Cellobiose + H2O <=> 2 D-Glucose (R00306, EC 3.2.1.21). Catalysed by beta-glucosidase: CNX65_11070, CNX65_22935, CNX65_24095, CNX65_24475; beta-glucosidase: CNX65_00175, CNX65_08405, CNX65_08915.
* Cellulose <=> Cellodextrin. Cellulose + H2O <=> Cellulose + Cellodextrin (R11307, EC 3.2.1.4). Catalysed by endoglucanase: CNX65_11060, CNX65_14080, CNX65_16390, CNX65_16395, CNX65_21150, CNX65_26585.
* Cellodextrin <=> Cellobiose. Cellodextrin + (n-2) H2O <=> (n-2) D-Glucose + Cellobiose (R02887, EC 3.2.1.21). Catalysed by beta-glucosidase: CNX65_11070, CNX65_22935, CNX65_24095, CNX65_24475; beta-glucosidase: CNX65_00175, CNX65_08405, CNX65_08915.
* Cellodextrin <=> Cellobiose (R11308, EC 3.2.1.4, 3.2.1.91). Catalysed by endoglucanase: CNX65_11060, CNX65_14080, CNX65_16390, CNX65_16395, CNX65_21150, CNX65_26585; cellulose 1,4-beta-cellobiosidase: CNX65_11180.
* beta-D-Glucoside <=> D-Glucose. beta-D-Glucoside + H2O <=> D-Glucose + ROH (R03527, EC 3.2.1.21). Catalysed by beta-glucosidase: CNX65_11070, CNX65_22935, CNX65_24095, CNX65_24475; beta-glucosidase: CNX65_00175, CNX65_08405, CNX65_08915.
* D-Glucarate <=> 5-Dehydro-4-deoxy-D-glucarate. D-Glucarate <=> 5-Dehydro-4-deoxy-D-glucarate + H2O (R02752, EC 4.2.1.40). Catalysed by glucarate dehydratase: CNX65_07380.
* 5-Dehydro-4-deoxy-D-glucarate <=> 2,5-Dioxopentanoate. 5-Dehydro-4-deoxy-D-glucarate <=> 2,5-Dioxopentanoate + H2O + CO2 (R02279, EC 4.2.1.41). Catalysed by 5-dehydro-4-deoxyglucarate dehydratase: CNX65_07375.
* D-Glucarate <=> 2-Dehydro-3-deoxy-D-glucarate. D-Glucarate <=> 2-Dehydro-3-deoxy-D-glucarate + H2O (R08056, EC 4.2.1.40). Catalysed by glucarate dehydratase: CNX65_07380.
* L-Gulonate <=> D-Fructuronate. L-Gulonate + NAD+ <=> D-Fructuronate + NADH + H+ (R10848, EC 1.1.1.380). Catalysed by L-gulonate 5-dehydrogenase: CNX65_22305.
* L-Xylulose <=> L-Xylulose 1-phosphate. ATP + L-Xylulose <=> ADP + L-Xylulose 1-phosphate (R01902, EC 2.7.1.5). Catalysed by rhamnulokinase: CNX65_15470.
* L-Arabinose <=> L-Ribulose (R01761, EC 5.3.1.4). Catalysed by L-arabinose isomerase: CNX65_09310.
* O-Succinyl-L-homoserine <=> 2-Oxobutanoate. O-Succinyl-L-homoserine + H2O <=> 2-Oxobutanoate + Succinate + Ammonia (R00999, EC 2.5.1.48). Catalysed by cystathionine gamma-synthase: CNX65_03505.
* O-Succinyl-L-homoserine <=> L-Homocysteine. O-Succinyl-L-homoserine + Hydrogen sulfide <=> L-Homocysteine + Succinate (R01288, EC 2.5.1.48). Catalysed by cystathionine gamma-synthase: CNX65_03505.
* (Indol-3-yl)acetamide <=> Indole-3-acetate. (Indol-3-yl)acetamide + H2O <=> Indole-3-acetate + Ammonia (R03096, EC 3.5.1.4). Catalysed by amidase: CNX65_17400.
* L-Formylkynurenine <=> Formylanthranilate. L-Formylkynurenine + H2O <=> Formylanthranilate + L-Alanine (R03936, EC 3.7.1.3). Catalysed by kynureninase: kynU.
* Anthranilate <=> L-Kynurenine. L-Kynurenine + H2O <=> Anthranilate + L-Alanine (R00987, EC 3.7.1.3). Catalysed by kynureninase: kynU.
* 3-Hydroxyanthranilate <=> Cinnavalininate. 2 3-Hydroxyanthranilate + 4 Oxygen <=> Cinnavalininate + 2 Superoxide + 2 Hydrogen peroxide + 2 H+ (R02670, EC 1.11.1.21, 1.11.1.6). Catalysed by catalase: CNX65_01040, CNX65_12775, CNX65_22120; catalase-peroxidase: katG.
* Nicotinate D-ribonucleotide <=> Nicotinate. Nicotinate D-ribonucleotide + Diphosphate + ADP + Orthophosphate <=> Nicotinate + 5-Phospho-alpha-D-ribose 1-diphosphate + ATP + H2O + H+ (R01724, EC 6.3.4.21). Catalysed by nicotinate phosphoribosyltransferase: CNX65_05045.
* Nicotinate <=> Nicotinamide. Nicotinamide + H2O <=> Nicotinate + Ammonia (R01268, EC 3.5.1.19). Catalysed by nicotinamidase/pyrazinamidase: CNX65_05040.
* Nicotinate D-ribonucleotide <=> Deamino-NAD+. Deamino-NAD+ + H2O <=> AMP + Nicotinate D-ribonucleotide (R03004, EC 3.6.1.22). Catalysed by NAD+ diphosphatase: CNX65_04280.
* Nicotinate D-ribonucleotide <=> Nicotinate D-ribonucleoside. Nicotinate D-ribonucleotide + H2O <=> Nicotinate D-ribonucleoside + Orthophosphate (R03346, EC 3.1.3.5). Catalysed by 5'-nucleotidase: CNX65_00720; 5'-nucleotidase: CNX65_02400; 5'/3'-nucleotidase: CNX65_24375.
* Nicotinate D-ribonucleoside <=> Nicotinate. Nicotinate D-ribonucleoside + Orthophosphate <=> Nicotinate + alpha-D-Ribose 1-phosphate + H+ (R02295, EC 2.4.2.1). Catalysed by purine-nucleoside phosphorylase: CNX65_31515.
* NAD+ <=> NADP+. ATP + NAD+ <=> ADP + NADP+ (R00104, EC 2.7.1.23). Catalysed by NAD+ kinase: CNX65_27095.
* NAD+ <=> NADP+. NADPH + NAD+ <=> NADP+ + NADH (R00112, EC 1.6.1.1). Catalysed by NAD(P) transhydrogenase: CNX65_27210.
* NAD+ <=> Nicotinamide. NAD+ + Histone N6-acetyl-L-lysine + H2O <=> Nicotinamide + Histone-L-lysine + O-Acetyl-ADP-ribose + H+ (R10633, EC 2.3.1.286). Catalysed by NAD-dependent protein deacetylase/lipoamidase: CNX65_10910.
* NAD+ <=> Nicotinamide. NAD+ + Protein N6-acetyl-L-lysine + H2O <=> Nicotinamide + Protein lysine + O-Acetyl-ADP-ribose + H+ (R10634, EC 2.3.1.286). Catalysed by NAD-dependent protein deacetylase/lipoamidase: CNX65_10910.
* NAD+ <=> NADP+. NADPH + NAD+ + H+ <=> NADP+ + NADH + H+ (R13176, EC 7.1.1.1). Catalysed by proton-translocating NAD(P)+ transhydrogenase subunit alpha: CNX65_06455, CNX65_23605, CNX65_23610; proton-translocating NAD(P)+ transhydrogenase subunit beta: CNX65_23600.
* dGDP <=> dGTP. dGTP + Pyruvate <=> dGDP + Phosphoenolpyruvate (R01858, EC 2.7.1.40). Catalysed by pyruvate kinase: pyk.
* dGDP <=> dGMP. ATP + dGMP <=> ADP + dGDP (R02090, EC 2.7.4.8). Catalysed by guanylate kinase: CNX65_26075.
* dCDP <=> dCMP. ATP + dCMP <=> ADP + dCDP (R01665, EC 2.7.4.25). Catalysed by CMP/dCMP kinase: CNX65_08020.
* Links Enzyme N6-(lipoyl)lysine + 4-Methyl-2-oxopentanoate and [Dihydrolipoyllysine-residue (2-methylpropanoyl)transferase] S-(3-methylbutanoyl)dihydrolipoyllysine. 4-Methyl-2-oxopentanoate + Enzyme N6-(lipoyl)lysine <=> [Dihydrolipoyllysine-residue (2-methylpropanoyl)transferase] S-(3-methylbutanoyl)dihydrolipoyllysine + CO2 (R01702, EC 1.2.4.4). Catalysed by 2-oxoisovalerate dehydrogenase E1 component subunit alpha: pdhA; 2-oxoisovalerate dehydrogenase E1 component subunit beta: CNX65_24685, CNX65_34505.
* 1,4-beta-D-Mannan <=> D-Mannose. 1,4-beta-D-Mannan + (n-1) H2O <=> n D-Mannose (R01332, EC 3.2.1.78). Catalysed by mannan endo-1,4-beta-mannosidase: CNX65_09135, CNX65_20775.
* L-Alanine <=> Pyruvate. L-Alanine + NAD+ + H2O <=> Pyruvate + Ammonia + NADH + H+ (R00396, EC 1.4.1.1). Catalysed by alanine dehydrogenase: ald (CNX65_30760).
* L-Alanine <=> D-Alanine (R00401, EC 5.1.1.1). Catalysed by alanine racemase: CNX65_32180.
* L-Citrulline <=> L-Arginine. L-Arginine + H2O <=> L-Citrulline + Ammonia (R00552, EC 3.5.3.6). Catalysed by arginine deiminase: CNX65_00420.
* N(omega)-Hydroxyarginine <=> Nitric oxide. 2 N(omega)-Hydroxyarginine + Reduced flavodoxin + 2 Oxygen <=> 2 L-Citrulline + 2 Nitric oxide + Oxidized flavodoxin + 2 H2O (R11713, EC 1.14.14.47). Catalysed by nitric-oxide synthase, bacterial: CNX65_06450.
* 4-Guanidinobutanamide <=> 4-Guanidinobutanoate. 4-Guanidinobutanamide + H2O <=> 4-Guanidinobutanoate + Ammonia (R03180, EC 3.5.1.4). Catalysed by amidase: CNX65_17400.
* D-Arginine <=> 5-Guanidino-2-oxopentanoate. D-Arginine + H2O + Oxygen <=> 5-Guanidino-2-oxopentanoate + Ammonia + Hydrogen peroxide (R02923, EC 1.4.3.3). Catalysed by D-amino-acid oxidase: CNX65_20930.
* L-Arginine <=> N(omega)-Hydroxyarginine. 2 L-Arginine + 2 Reduced flavodoxin + 2 Oxygen <=> 2 N(omega)-Hydroxyarginine + 2 Oxidized flavodoxin + 2 H2O (R11712, EC 1.14.14.47). Catalysed by nitric-oxide synthase, bacterial: CNX65_06450.
* L-Citrulline <=> L-Arginine. 2 L-Arginine + 3 Reduced flavodoxin + 4 Oxygen <=> 2 L-Citrulline + 2 Nitric oxide + 3 Oxidized flavodoxin + 4 H2O (R11711, EC 1.14.14.47). Catalysed by nitric-oxide synthase, bacterial: CNX65_06450.
* GDP-valienol + Validamine 7-phosphate <=> Validoxylamine A 7'-phosphate. GDP-valienol + Validamine 7-phosphate <=> Validoxylamine A 7'-phosphate + GDP (R11497, EC 2.5.1.135). Catalysed by validamine 7-phosphate valienyltransferase: CNX65_09975.
* Indole <=> L-Tryptophan. L-Serine + Indole <=> L-Tryptophan + H2O (R00674, EC 4.2.1.20). Catalysed by tryptophan synthase alpha chain: CNX65_27945; tryptophan synthase beta chain: trpB.
* Pyridoxal phosphate <=> Pyridoxamine phosphate. Pyridoxamine phosphate + H2O + Oxygen <=> Pyridoxal phosphate + Ammonia + Hydrogen peroxide (R00277, EC 1.4.3.5). Catalysed by pyridoxamine 5'-phosphate oxidase: pdxH.
* D-Gluconic acid <=> 6-Phospho-D-gluconate. ATP + D-Gluconic acid <=> ADP + 6-Phospho-D-gluconate (R01737, EC 2.7.1.12). Catalysed by gluconokinase: CNX65_01025.
* O-Phospho-L-serine <=> L-Cysteine. O-Phospho-L-serine + Hydrogen sulfide <=> L-Cysteine + Orthophosphate (R07274, EC 2.5.1.47). Catalysed by cysteine synthase: CNX65_19205, CNX65_33000.
* O-Phospho-L-serine <=> S-Sulfo-L-cysteine. O-Phospho-L-serine + Thiosulfate <=> S-Sulfo-L-cysteine + Orthophosphate (R12092, EC 2.8.5.1). Catalysed by S-sulfo-L-cysteine synthase (3-phospho-L-serine-dependent): CNX65_22405.
* 3-Hydroxy-9,10-secoandrosta-1,3,5(10)-triene-9,17-dione <=> 3,4-Dihydroxy-9,10-secoandrosta-1,3,5(10)-triene-9,17-dione. 3-Hydroxy-9,10-secoandrosta-1,3,5(10)-triene-9,17-dione + Reduced FMN + Oxygen <=> 3,4-Dihydroxy-9,10-secoandrosta-1,3,5(10)-triene-9,17-dione + FMN + H2O (R09819, EC 1.14.14.12). Catalysed by 3-hydroxy-9,10-secoandrosta-1,3,5(10)-triene-9,17-dione monooxygenase: CNX65_20490.
* Thymine <=> Thymidine. Thymidine + Orthophosphate <=> Thymine + 2-Deoxy-D-ribose 1-phosphate (R01570, EC 2.4.2.4). Catalysed by thymidine phosphorylase: CNX65_23545, CNX65_31640.
* Thymidine <=> dTMP. ATP + Thymidine <=> ADP + dTMP (R01567, EC 2.7.1.21). Catalysed by thymidine kinase: CNX65_17280.
* dTTP <=> dTMP. dTTP + H2O <=> dTMP + Diphosphate (R11323, EC 3.6.1.-). Catalysed by nucleoside triphosphate pyrophosphatase: CNX65_31400.
* Thymidine <=> dTMP. dTMP + H2O <=> Thymidine + Orthophosphate (R01569, EC 3.1.3.5). Catalysed by 5'-nucleotidase: CNX65_00720; 5'-nucleotidase: CNX65_02400; 5'/3'-nucleotidase: CNX65_24375.
* 7,8-Diaminononanoate <=> 8-Amino-7-(carboxyamino)nonanoate. 7,8-Diaminononanoate + CO2 <=> 8-Amino-7-(carboxyamino)nonanoate (R12933, EC 6.3.3.3). Catalysed by dethiobiotin synthetase: CNX65_28130.
* 3-Hydroxypimeloyl-CoA <=> 3-Oxopimeloyl-CoA. 3-Hydroxypimeloyl-CoA + NAD+ <=> 3-Oxopimeloyl-CoA + NADH + H+ (R05305, EC 1.1.1.35). Catalysed by 3-hydroxyacyl-CoA dehydrogenase / enoyl-CoA hydratase / 3-hydroxybutyryl-CoA epimerase: CNX65_21880, CNX65_27770.
* 3-Oxopimeloyl-CoA <=> Glutaryl-CoA. 3-Oxopimeloyl-CoA + CoA <=> Glutaryl-CoA + Acetyl-CoA (R05586, EC 2.3.1.16). Catalysed by acetyl-CoA acyltransferase: CNX65_07670.
* Biotin <=> Biotinyl-5'-AMP. ATP + Biotin <=> Diphosphate + Biotinyl-5'-AMP (R01074, EC 6.3.4.15). Catalysed by BirA family transcriptional regulator, biotin operon repressor / biotin---[acetyl-CoA-carboxylase] ligase: CNX65_31380.
* Biotinyl-5'-AMP <=> Holo-[carboxylase]. Biotinyl-5'-AMP + Apo-[carboxylase] <=> AMP + Holo-[carboxylase] (R05145, EC 6.3.4.15). Catalysed by BirA family transcriptional regulator, biotin operon repressor / biotin---[acetyl-CoA-carboxylase] ligase: CNX65_31380.
* Urea <=> HCO3-. Urea + 2 H2O <=> HCO3- + 2 Ammonia (R13420, EC 3.5.1.5). Catalysed by urease subunit alpha: CNX65_02575; urease subunit beta: CNX65_02580; urease subunit gamma: CNX65_02585.
* HCO3- <=> CO2. HCO3- + H+ <=> CO2 + H2O (R10092, EC 4.2.1.1). Catalysed by carbonic anhydrase: CNX65_01765, CNX65_06320, CNX65_27835; carbonic anhydrase: CNX65_10915.
* ADP-glucose <=> alpha-Maltose 1-phosphate. ADP-glucose + D-Glucose 1-phosphate <=> ADP + alpha-Maltose 1-phosphate (R11530, EC 2.4.1.342). Catalysed by alpha-maltose-1-phosphate synthase: CNX65_03930.
* alpha-Maltose 1-phosphate <=> Amylose. alpha-Maltose 1-phosphate + Amylose(n) <=> Orthophosphate + Amylose(n+2) (R09994, EC 2.4.99.16). Catalysed by starch synthase (maltosyl-transferring): CNX65_29890.
* Starch <=> Dextrin. Starch <=> Dextrin + Maltose (R02112, EC 3.2.1.1). Catalysed by alpha-amylase: CNX65_05635; maltose alpha-D-glucosyltransferase / alpha-amylase: treS (CNX65_29895).
* Maltodextrin <=> Maltose. Maltodextrin + H2O <=> Maltose (R11262, EC 3.2.1.1). Catalysed by alpha-amylase: CNX65_05635; maltose alpha-D-glucosyltransferase / alpha-amylase: treS.
* Maltose <=> D-Glucose. Maltose + H2O <=> 2 D-Glucose (R00028, EC 3.2.1.20). Catalysed by alpha-glucosidase: CNX65_05655.
* Maltose <=> alpha,alpha-Trehalose (R01557, EC 5.4.99.16). Catalysed by maltose alpha-D-glucosyltransferase / alpha-amylase: treS.
* Maltose <=> D-Glucose. Amylose + n D-Glucose <=> n Maltose (R05196, EC 2.4.1.25). Catalysed by 4-alpha-glucanotransferase: malQ.
* Maltose <=> alpha-Maltose 1-phosphate. ATP + Maltose <=> ADP + alpha-Maltose 1-phosphate (R09945, EC 2.7.1.175). Catalysed by maltokinase: CNX65_29900.
* S-Adenosyl-L-homocysteine <=> S-Inosyl-L-homocysteine. S-Adenosyl-L-homocysteine + H2O <=> S-Inosyl-L-homocysteine + Ammonia (R00193, EC 3.5.4.28). Catalysed by 5-methylthioadenosine/S-adenosylhomocysteine deaminase: CNX65_14640, CNX65_15480, CNX65_23550, CNX65_34710.
* 4a-Hydroxytetrahydrobiopterin <=> Dihydrobiopterin. 4a-Hydroxytetrahydrobiopterin <=> Dihydrobiopterin + H2O (R04734, EC 4.2.1.96). Catalysed by 4a-hydroxytetrahydrobiopterin dehydratase: CNX65_03690.
* Naringenin 7-O-beta-D-glucoside <=> Naringin. Naringin + H2O <=> Naringenin 7-O-beta-D-glucoside + beta-L-Rhamnose (R13064, EC 3.2.1.40). Catalysed by alpha-L-rhamnosidase: CNX65_10470.
* Naringenin <=> Naringenin 7-O-beta-D-glucoside. Naringenin 7-O-beta-D-glucoside + H2O <=> Naringenin + beta-D-Glucose (R13081, EC 3.2.1.21). Catalysed by beta-glucosidase: CNX65_11070, CNX65_22935, CNX65_24095, CNX65_24475; beta-glucosidase: CNX65_00175, CNX65_08405, CNX65_08915.
* (S)-4-Hydroxymandelonitrile <=> Dhurrin. Dhurrin + H2O <=> (S)-4-Hydroxymandelonitrile + beta-D-Glucose (R10035, EC 3.2.1.21). Catalysed by beta-glucosidase: CNX65_11070, CNX65_22935, CNX65_24095, CNX65_24475; beta-glucosidase: CNX65_00175, CNX65_08405, CNX65_08915.
* Sphinganine 1-phosphate <=> Ethanolamine phosphate. Sphinganine 1-phosphate <=> Ethanolamine phosphate + Hexadecanal (R02464, EC 4.1.2.27). Catalysed by sphinganine-1-phosphate aldolase: CNX65_18885.
* Reduced FMN <=> FMN. Reduced FMN + NADP+ <=> FMN + NADPH + H+ (R05706, EC 1.5.1.38). Catalysed by FMN reductase: CNX65_01055, CNX65_04360, CNX65_11630, CNX65_18290.
* Reduced FMN <=> Dimethylbenzimidazole. Reduced FMN + Oxygen <=> Dimethylbenzimidazole + D-Erythrose 4-phosphate + H2O (R09083, EC 1.13.11.79). Catalysed by 5,6-dimethylbenzimidazole synthase: bluB (CNX65_02995).
* L-Ribulose 5-phosphate <=> L-Ribulose. ATP + L-Ribulose <=> ADP + L-Ribulose 5-phosphate (R02439, EC 2.7.1.16). Catalysed by L-ribulokinase: araB.
* D-Galacturonate <=> D-Galactaro-1,5-lactone. D-Galacturonate + NAD+ <=> D-Galactaro-1,5-lactone + NADH + H+ (R10841, EC 1.1.1.203). Catalysed by uronate dehydrogenase: CNX65_07365.
* dTDP-3-amino-2,3,6-trideoxy-C-methyl-D-erythro-hexopyranos-4-ulose <=> dTDP-L-4-oxovancosamine (R06628, EC 5.1.3.-). Catalysed by 5-epimerase: CNX65_30930.
* 5-Oxoproline <=> L-Glutamate. ATP + 5-Oxoproline + 2 H2O <=> ADP + Orthophosphate + L-Glutamate (R00251, EC 3.5.2.9). Catalysed by 5-oxoprolinase (ATP-hydrolysing) subunit A: CNX65_29090.
* Propanoate <=> Propanoyl-CoA. ATP + Propanoate + CoA <=> AMP + Diphosphate + Propanoyl-CoA (R00925, EC 6.2.1.1). Catalysed by acetyl-CoA synthetase: acs, CNX65_11580.
* Propanoate <=> Propanoyl phosphate. ATP + Propanoate <=> ADP + Propanoyl phosphate (R01353, EC 2.7.2.1). Catalysed by acetate kinase: CNX65_09590, CNX65_16970.
* D-Tagatose 6-phosphate <=> D-Tagatose 1,6-bisphosphate. D-Tagatose 6-phosphate + ATP <=> D-Tagatose 1,6-bisphosphate + ADP (R03236, EC 2.7.1.11). Catalysed by ATP-dependent phosphofructokinase / diphosphate-dependent phosphofructokinase: CNX65_06910.
* myo-Inositol 4-phosphate <=> myo-Inositol. myo-Inositol 4-phosphate + H2O <=> myo-Inositol + Orthophosphate (R01186, EC 3.1.3.25). Catalysed by myo-inositol-1(or 4)-monophosphatase: CNX65_07495, CNX65_15265, CNX65_21115, CNX65_31855, CNX65_32950.
* Glycerone <=> Glycerone phosphate. Phosphoenolpyruvate + Glycerone <=> Pyruvate + Glycerone phosphate (R01012, EC 2.7.1.121). Catalysed by phosphoenolpyruvate---glycerone phosphotransferase subunit DhaK: CNX65_30085; phosphoenolpyruvate---glycerone phosphotransferase subunit DhaL: dhaL (CNX65_30080); phosphoenolpyruvate---glycerone phosphotransferase subunit DhaM: CNX65_30075.
* Putrescine <=> 4-Aminobutyraldehyde. Putrescine + 2-Oxoglutarate <=> 4-Aminobutyraldehyde + L-Glutamate (R01155, EC 2.6.1.82). Catalysed by putrescine aminotransferase: CNX65_19590.
* 3,4-Dihydroxymandelaldehyde <=> 3,4-Dihydroxyphenylethyleneglycol. 3,4-Dihydroxyphenylethyleneglycol + NAD+ <=> 3,4-Dihydroxymandelaldehyde + NADH + H+ (R04880, EC 1.1.1.1). Catalysed by alcohol dehydrogenase, propanol-preferring: CNX65_09515, CNX65_16000.
* Creatinine <=> N-Methylhydantoin. Creatinine + H2O <=> N-Methylhydantoin + Ammonia (R02922, EC 3.5.4.21). Catalysed by cytosine/creatinine deaminase: CNX65_26935.
* N-Methylhydantoin <=> N-Carbamoylsarcosine. ATP + N-Methylhydantoin + 2 H2O <=> ADP + Orthophosphate + N-Carbamoylsarcosine (R03187, EC 3.5.2.14). Catalysed by N-methylhydantoinase A: CNX65_14385; N-methylhydantoinase B: CNX65_14380.
* L-Glutamate 5-semialdehyde <=> L-Glutamate. L-Glutamate 5-semialdehyde + NAD+ + H2O <=> L-Glutamate + NADH + H+ (R00245, EC 1.2.1.88). Catalysed by 1-pyrroline-5-carboxylate dehydrogenase: pruA, CNX65_15635.
* 3'-Phosphoadenylyl sulfate <=> Adenylyl sulfate. 3'-Phosphoadenylyl sulfate + H2O <=> Adenylyl sulfate + Orthophosphate (R00508, EC 3.1.3.7). Catalysed by bifunctional oligoribonuclease and PAP phosphatase NrnA: CNX65_28605.
* D-Galactose <=> D-Tagatose (R13545, EC 5.3.1.4). Catalysed by L-arabinose isomerase: CNX65_09310.
* UDP-L-arabinose <=> UDP-L-arabinofuranose (R09009, EC 5.4.99.9). Catalysed by UDP-galactopyranose mutase: glf.
* Arabinan <=> L-Arabinose. Arabinan + H2O <=> Arabinan + L-Arabinose (R01762, EC 3.2.1.55). Catalysed by alpha-L-arabinofuranosidase: CNX65_09645, CNX65_13070; arabinoxylan arabinofuranohydrolase: CNX65_16380.
* Lactose <=> alpha-D-Glucose + D-Galactose. Lactose + H2O <=> alpha-D-Glucose + D-Galactose (R01678, EC 3.2.1.23). Catalysed by beta-galactosidase: CNX65_23120.
* Raffinose <=> Sucrose. Raffinose + H2O <=> D-Galactose + Sucrose (R01103, EC 3.2.1.22). Catalysed by alpha-galactosidase: CNX65_05250, CNX65_08320, CNX65_15740, CNX65_18980, CNX65_30440.
* Melibiose <=> D-Glucose. Melibiose + H2O <=> D-Galactose + D-Glucose (R01101, EC 3.2.1.22). Catalysed by alpha-galactosidase: CNX65_05250, CNX65_08320, CNX65_15740, CNX65_18980, CNX65_30440.
* D-Gal alpha 1->6D-Gal alpha 1->6D-Glucose <=> D-Galactose. D-Gal alpha 1->6D-Gal alpha 1->6D-Glucose + H2O <=> D-Galactose + Melibiose (R05549, EC 3.2.1.22). Catalysed by alpha-galactosidase: CNX65_05250, CNX65_08320, CNX65_15740, CNX65_18980, CNX65_30440.
* Raffinose <=> Stachyose. Stachyose + H2O <=> Raffinose + D-Galactose (R03634, EC 3.2.1.22). Catalysed by alpha-galactosidase: CNX65_05250, CNX65_08320, CNX65_15740, CNX65_18980, CNX65_30440.
* sn-Glycerol 3-phosphate <=> Glycerol. sn-Glycerol 3-phosphate + H2O <=> Glycerol + Orthophosphate (R00841, EC 3.1.3.21). Catalysed by glycerol-1-phosphatase: CNX65_27105.
* sn-Glycerol 3-phosphate <=> Glycerone phosphate. sn-Glycerol 3-phosphate + NAD+ <=> Glycerone phosphate + NADH + H+ (R00842, EC 1.1.1.94). Catalysed by glycerol-3-phosphate dehydrogenase (NAD(P)+): CNX65_29495.
* sn-Glycerol 3-phosphate <=> Glycerone phosphate. sn-Glycerol 3-phosphate + NADP+ <=> Glycerone phosphate + NADPH + H+ (R00844, EC 1.1.1.94). Catalysed by glycerol-3-phosphate dehydrogenase (NAD(P)+): CNX65_29495.
* sn-Glycerol 3-phosphate <=> Glycerol. ATP + Glycerol <=> ADP + sn-Glycerol 3-phosphate (R00847, EC 2.7.1.30). Catalysed by glycerol kinase: glpK (CNX65_31460).
* sn-Glycerol 3-phosphate <=> Glycerone phosphate. sn-Glycerol 3-phosphate + FAD <=> Glycerone phosphate + FADH2 (R00848, EC 1.1.5.3). Catalysed by glycerol-3-phosphate dehydrogenase: CNX65_31470.
* 1,2-Diacyl-sn-glycerol <=> Phosphatidate. ATP + 1,2-Diacyl-sn-glycerol <=> ADP + Phosphatidate (R02240, EC 2.7.1.107). Catalysed by diacylglycerol kinase (ATP): CNX65_11475.

This pathway is Metabolic pathways - Actinosynnema pretiosum.
KEGG pathway apre01100
